# phospholipid biosynthesis (CL(17:0cycw7c/10:0(3-OH)/14:0/14:0)) (PW001966)

Organism: Escherichia coli K-12 MG1655
Source: ECMDB

## Reactions of these enzymes among the pathway's metabolites
1. Dihydroxyacetone phosphate + Hydrogen Ion + NADPH => NADP + Glycerol 3-phosphate; enzyme: Glycerol-3-phosphate dehydrogenase [NAD(P)+] (gpsA)
2. 2 PGP(14:0(3-OH)/10:0(3-OH)) + Water => 2 PG(14:0(3-OH)/10:0(3-OH)) + Phosphate; enzyme: Phosphatidylglycerophosphatase A (pgpA), Phosphatidylglycerophosphatase B (pgpB)
3. 2 PGP(14:0(3-OH)/10:0) + Water => 2 PG(14:0(3-OH)/10:0) + Phosphate; enzyme: Phosphatidylglycerophosphatase A (pgpA), Phosphatidylglycerophosphatase B (pgpB)
4. 2 PGP(14:0(3-OH)/14:0(3-OH)) + Water => 2 PG(14:0(3-OH)/14:0(3-OH)) + Phosphate; enzyme: Phosphatidylglycerophosphatase A (pgpA), Phosphatidylglycerophosphatase B (pgpB)
5. 2 PGP(14:0/10:0(3-OH)) + Water => 2 PG(14:0/10:0(3-OH)) + Phosphate; enzyme: Phosphatidylglycerophosphatase A (pgpA), Phosphatidylglycerophosphatase B (pgpB)
6. 2 PGP(14:0/14:0(3-OH)) + Water => 2 PG(14:0/14:0(3-OH)) + Phosphate; enzyme: Phosphatidylglycerophosphatase A (pgpA), Phosphatidylglycerophosphatase B (pgpB)

## Proteins
1-acyl-sn-glycerol-3-phosphate acyltransferase (plsC, b3018, P26647); Acyl carrier protein (acpP, b1094, P0A6A8); CDP-diacylglycerol--serine O-phosphatidyltransferase (pssA, b2585, P23830); Cardiolipin synthase C (clsC, b1046, P75919); Glycerol-3-phosphate acyltransferase (plsB, b4041, P0A7A7); Glycerol-3-phosphate dehydrogenase [NAD(P)+] (gpsA, b3608, P0A6S7); Phosphatidate cytidylyltransferase (cdsA, b0175, P0ABG1); Phosphatidylglycerophosphatase A (pgpA, b0418, P18200); Phosphatidylglycerophosphatase B (pgpB, b1278, P0A924); Phosphatidylserine decarboxylase proenzyme (psd, b4160, P0A8K1)

## Metabolites
CDP-DG(17:0cycw7c/10:0(3-OH)); CL(17:0cycw7c/10:0(3-OH)/14:0/14:0); Carbon dioxide; Coenzyme A; Cytidine monophosphate; Cytidine triphosphate; DG(17:0cycw7c/10:0(3-OH)/0:0); DG(19:1(9Z)/18:1(9Z)/0:0); Dihydroxyacetone phosphate; Ethanolamine; Glycerol 3-phosphate; Hydrogen ion; L-Serine; LPA(18:1(9Z)/0:0); NADP; NADPH; Octadecenoyl-CoA (N-C18:1CoA); PE(17:0cycw7c/10:0(3-OH)); PG(14:0(3-OH)/10:0(3-OH)); PG(14:0(3-OH)/10:0); PG(14:0(3-OH)/14:0(3-OH)); PG(14:0/10:0(3-OH)); PG(14:0/14:0(3-OH)); PG(14:0/14:0); PGP(14:0(3-OH)/10:0(3-OH)); PGP(14:0(3-OH)/10:0); PGP(14:0(3-OH)/14:0(3-OH)); PGP(14:0/10:0(3-OH)); PGP(14:0/14:0(3-OH)); PS(17:0cycw7c/10:0(3-OH)); Phosphate; Pyrophosphate; Stearoyl-CoA; Water